H_volcanii_curated (amyschmid/Haloferax-volcanii-model): Folate biosynthesis
Organism: an organism or community that the file does not name
11 reactions and 8 genes.
The model file names no subsystems; reactions are grouped by the subsystem or pathway that their identifiers have in BiGG, VMH, KEGG or MetaCyc, so a group may be only a fragment of its pathway.

1. chorismate:L-glutamine aminotransferase, EC 2.6.1.85
   L-Glutamine + Chorismate <-> L-Glutamate + ADC  (cytosol_0)
   Genes: (fig|309800__SBML_DOT6SBML_DOT__peg.1681) or (fig|309800__SBML_DOT6SBML_DOT__peg.3399) or (fig|309800__SBML_DOT6SBML_DOT__peg.1682)

2. 7,8-dihydropteroate:L-glutamate ligase (ADP-forming), EC 6.3.2.12, 6.3.2.17
   ATP + L-Glutamate + Dihydropteroate -> ADP + Phosphate + H+ + Dihydrofolate  (cytosol_0)
   Genes: (fig|309800__SBML_DOT6SBML_DOT__peg.2056) and (fig|309800__SBML_DOT6SBML_DOT__peg.2056)

3. Tetrahydrofolate:L-glutamate gamma-ligase (ADP-forming), EC 6.3.2.17
   ATP + L-Glutamate + Tetrahydrofolate -> ADP + Phosphate + H+ + THF-L-glutamate  (cytosol_0)
   Genes: (fig|309800__SBML_DOT6SBML_DOT__peg.2056) and (fig|309800__SBML_DOT6SBML_DOT__peg.2056)

4. 4-amino-4-deoxychorismate pyruvate-lyase, EC 4.1.3.38
   ADC -> Pyruvate + H+ + ABEE  (cytosol_0)
   Genes: fig|309800__SBML_DOT6SBML_DOT__peg.1680

5. 2 amino 4 hydroxy 6 hydroxymethyl 7 8 dihydropteridine diphosphate 4 aminobenzoate 2 amino 4 hydroxydihydropteridine 6 methenyltransferase, EC 2.5.1.15
   ABEE + 2-Amino-4-hydroxy-6-hydroxymethyl-7-8-dihydropteridinediphosphate -> PPi + H+ + Dihydropteroate  (cytosol_0)
   Genes: fig|309800__SBML_DOT6SBML_DOT__peg.2056

6. 2 amino 4 hydroxy 6 hydroxymethyl 7 8 dihydropteridine 4 aminobenzoate 2 amino 4 hydroxydihydropteridine 6 methenyltransferase, EC 2.5.1.15
   ABEE + 6-hydroxymethyl dihydropterin <-> H2O + Dihydropteroate  (cytosol_0)
   Genes: fig|309800__SBML_DOT6SBML_DOT__peg.2056

7. GTP 8 9 hydrolase, EC 3.5.4.16
   H2O + GTP -> Formamidopyrimidine nucleoside triphosphate  (cytosol_0)
   Genes: (fig|309800__SBML_DOT6SBML_DOT__peg.3296) or (fig|309800__SBML_DOT6SBML_DOT__peg.311)

8. formamidopyrimidine nucleoside triphosphate amidohydrolase, EC 3.5.4.16
   H2O + Formamidopyrimidine nucleoside triphosphate <-> Formate + H+ + 2,5-Diaminopyrimidine nucleoside triphosphate  (cytosol_0)
   Genes: (fig|309800__SBML_DOT6SBML_DOT__peg.3296) or (fig|309800__SBML_DOT6SBML_DOT__peg.311)

9. 2 5 Diaminopyrimidine nucleoside triphosphate mutase, EC 3.5.4.16
   2,5-Diaminopyrimidine nucleoside triphosphate <-> 2,5-Diamino-6-(5'-triphosphoryl-3',4'-trihydroxy-2'-oxopentyl)- amino-4-oxopyrimidine  (cytosol_0)
   Genes: (fig|309800__SBML_DOT6SBML_DOT__peg.3296) or (fig|309800__SBML_DOT6SBML_DOT__peg.311)

10. 2 Amino 4 hydroxy 6 erythro 1 2 3 trihydroxypropyl dihydropteridine triphosphate hydrolase, EC 3.5.4.16
   2,5-Diamino-6-(5'-triphosphoryl-3',4'-trihydroxy-2'-oxopentyl)- amino-4-oxopyrimidine -> H2O + 7,8-Dihydroneopterin 3'-triphosphate  (cytosol_0)
   Genes: (fig|309800__SBML_DOT6SBML_DOT__peg.3296) or (fig|309800__SBML_DOT6SBML_DOT__peg.311)

11. 2 Amino 4 hydroxy 6 erythro 1 2 3 trihydroxypropyl dihydropteridine triphosphate phosphohydrolase alkaline optimum, EC 3.1.3.1
   3 H2O + 7,8-Dihydroneopterin 3'-triphosphate -> 3 Phosphate + 3 H+ + Dihydroneopterin  (cytosol_0)
   Genes: fig|309800__SBML_DOT6SBML_DOT__peg.1067